SRR9205836.asm1 (Gibbons-Lab/2021_microbiome_course_data): Fatty acid synthesis
Organism: an organism or community that the file does not name
4 reactions and 7 genes.
The model file names no subsystems; reactions are grouped by the subsystem or pathway that their identifiers have in BiGG, VMH, KEGG or MetaCyc, so a group may be only a fragment of its pathway.

1. Fatty acid biosynthesis (n-C14:1)
   Dodecanoyl-ACP (n-C12:0ACP) + 2 H+ + Malonyl-[acyl-carrier protein] + Nicotinamide adenine dinucleotide phosphate - reduced → Acyl carrier protein + CO2 + H2O + Nicotinamide adenine dinucleotide phosphate + Cis-tetradec-7-enoyl-[acyl-carrier protein] (n-C14:1)  (cytosol)
   Genes: (k141_37_17 and k141_41_607 and k141_44_55 and k141_9_36) or (k141_41_600 and k141_41_607 and k141_44_55 and k141_9_36)

2. B-ketoacyl synthetase (octadecanoate), EC 2.3.1.41
   Acetyl-CoA + 23 H+ + 8 Malonyl CoA + 16 Nicotinamide adenine dinucleotide phosphate - reduced → 8 CO2 + 9 Coenzyme A + 7 H2O + 16 Nicotinamide adenine dinucleotide phosphate + Octadecanoate (n-C18:0)  (cytosol)
   Genes: (k141_2_3 and k141_37_17 and k141_41_607 and k141_44_55) or (k141_2_3 and k141_37_17 and k141_41_607 and k141_44_55 and k141_44_674)

3. B-ketoacyl synthetase (n-C18:1)
   Acetyl-CoA + 22 H+ + 8 Malonyl CoA + 15 Nicotinamide adenine dinucleotide phosphate - reduced → 8 CO2 + 9 Coenzyme A + 7 H2O + 15 Nicotinamide adenine dinucleotide phosphate + Octadecenoate (n-C18:1)  (cytosol)
   Genes: (k141_2_3 and k141_37_17 and k141_41_607 and k141_44_55) or (k141_2_3 and k141_37_17 and k141_41_607 and k141_44_55 and k141_44_674)

4. B-ketoacyl synthetase (n-C16:1)
   Acetyl-CoA + 19 H+ + 7 Malonyl CoA + 13 Nicotinamide adenine dinucleotide phosphate - reduced → 7 CO2 + 8 Coenzyme A + 6 H2O + Hexadecenoate (n-C16:1) + 13 Nicotinamide adenine dinucleotide phosphate  (cytosol)
   Genes: (k141_2_3 and k141_37_17 and k141_41_607 and k141_44_55) or (k141_2_3 and k141_37_17 and k141_41_607 and k141_44_55 and k141_44_674)

Genes: k141_37_17, k141_41_607, k141_44_55, k141_9_36, k141_41_600, k141_2_3, k141_44_674